ModelinRefCondition_4adcho_c (bgoli/cbmpy-dev): Membrane Lipid Metabolism
Organism: an organism or community that the file does not name
3 reactions.
The model file names no subsystems; reactions are grouped by the subsystem or pathway that their identifiers have in BiGG, VMH, KEGG or MetaCyc, so a group may be only a fragment of its pathway.

- H+ + Malonyl-[acyl-carrier protein] + Acetyl-ACP => CO2 + Acetoacetyl-ACP + acyl carrier protein in the cytosol. beta-ketoacyl-ACP synthase (EC 2.3.1.-, 2.3.1.179, 2.3.1.180), no gene assigned.
- acyl carrier protein + Malonyl-CoA <=> Malonyl-[acyl-carrier protein] + CoA in the cytosol. Malonyl-CoA-ACP transacylase (EC 2.3.1.-, 2.3.1.0, 2.3.1.39), no gene assigned.
- H+ + Malonyl-[acyl-carrier protein] + Acetyl-CoA => CO2 + Acetoacetyl-ACP + CoA in the cytosol. beta-ketoacyl-ACP synthase (2) (EC 2.3.1.180), no gene assigned.